Transport [erm, er] in an organism or community that the file does not name
Subsystem of tarmodelspmobe2 (hongzhonglu/AlphaGEM), a genome-scale metabolic model of an organism or community that the file does not name. It holds 4 reactions.

1. lignoceric acid transport, ER membrane-ER
   lignoceric acid [erm] ⇌ lignoceric acid [er]

2. cerotic acid transport, ER membrane-ER
   cerotic acid [erm] ⇌ cerotic acid [er]

3. ergosterol transport, ER-ER membrane
   ergosterol [er] ⇌ ergosterol [erm]

4. phosphate transport, ER-ER membrane
   phosphate [er] → phosphate [erm]